1720294.6 (emmamglass/ProbioticsAndWomensHealth): Ascorbate and aldarate metabolism
Organism: Eisenbergiella massiliensis
4 reactions and 10 genes.
The model file names no subsystems; reactions are grouped by the subsystem or pathway that their identifiers have in BiGG, VMH, KEGG or MetaCyc, so a group may be only a fragment of its pathway.
Gene identifiers with a prefix, such as spoa:EQM13_17535, appear to be sequence matches in KEGG and can belong to other species.

1. rxn07486, EC 2.7.1.69
   L-Ascorbate + Protein N-pros-phosphohistidine <=> L-Ascorbate 6-phosphate + Protein histidine  (cytosol)
   Genes: spoa:EQM13_17535 or psub:Pelsub_P1618 or bcir:C2I06_15950 or psub:Pelsub_P1616

2. D-Glucuronolactone:NAD+ oxidoreductase, EC 1.2.1.3
   Glucurone + 2 H2O + NAD <=> D-Glucarate + NADH + 3 H+  (cytosol)
   Genes: blau:DQQ01_10875

3. L-Galactose:Nad+ 1-Oxidoreductase, EC 1.1.1.122, 1.1.1.316
   L-Galactose + NAD <=> L-Galactono-1,4-lactone + NADH + H+  (cytosol)
   Genes: cohn:KCTCHS21_21120 or palb:EJC50_05875 or pstt:CH92_11250 or ccz:CCALI_02601

4. L-Gulono-1,4-lactone lactonohydrolase, EC 3.1.1.17, 3.1.1.25
   L-Gulonolactone + H2O <=> H+ + Gulonate  (cytosol)
   Genes: gmr:GmarT_39380

Genes: spoa:EQM13_17535, psub:Pelsub_P1618, bcir:C2I06_15950, psub:Pelsub_P1616, blau:DQQ01_10875, cohn:KCTCHS21_21120, palb:EJC50_05875, pstt:CH92_11250, ccz:CCALI_02601, gmr:GmarT_39380